One subsystem of asp_ana (SBRG/MetPath), a genome-scale metabolic model of Escherichia coli str. K-12 substr. MG1655: 14 reactions and 22 genes.

1. Fumarate reductase, EC 1.3.99.1
   2-Demethylmenaquinol 8 + Fumarate => 2-Demethylmenaquinone 8 + Succinate  (cytosol)
   Genes: frdD and frdC and frdB and frdA

2. Succinyl-CoA synthetase (ADP-forming), EC 6.2.1.5
   ATP + CoA + Succinate <=> ADP + Phosphate + Succinyl-CoA  (cytosol)
   Genes: sucC and sucD

3. Fumarase, EC 4.2.1.2
   Fumarate + H2O <=> L-Malate  (cytosol)
   Genes: fumA or fumB or fumC

4. Malate dehydrogenase, EC 1.1.1.299, 1.1.1.37
   L-Malate + NAD+ <=> H+ + NADH + Oxaloacetate  (cytosol)
   Genes: mdh

5. Citrate synthase, EC 2.3.3.1, 2.3.3.16, 2.3.3.3
   Acetyl-CoA + H2O + Oxaloacetate => Citrate + CoA + H+  (cytosol)
   Genes: gltA

6. Aconitase (half-reaction A, Citrate hydro-lyase), EC 4.2.1.3
   Citrate <=> Cis-Aconitate + H2O  (cytosol)
   Genes: acnB or acnA

7. Aconitase (half-reaction B, Isocitrate hydro-lyase), EC 4.2.1.3
   Cis-Aconitate + H2O <=> Isocitrate  (cytosol)
   Genes: acnB or acnA

8. Isocitrate dehydrogenase (NADP), EC 1.1.1.42
   Isocitrate + NADP+ <=> 2-Oxoglutarate + CO2 + NADPH  (cytosol)
   Genes: icd

9. 2-Oxogluterate dehydrogenase, EC 1.2.1.52, 1.2.4.2, 1.8.1.4
   2-Oxoglutarate + CoA + NAD+ => CO2 + NADH + Succinyl-CoA  (cytosol)
   Genes: lpd and sucA and sucB

10. Citrate lyase, EC 4.1.3.6
   Citrate => Acetate + Oxaloacetate  (cytosol)
   Genes: (citF and citE and citD) and citX

11. Malate oxidase, EC 1.1.5.4
   L-Malate + O2 <=> Hydrogen peroxide + Oxaloacetate  (cytosol)

12. Malate dehydrogenase (ubiquinone 8 as acceptor)
   L-Malate + Ubiquinone-8 => Oxaloacetate + Ubiquinol-8  (cytosol)
   Genes: mqo

13. Malate dehydrogenase (menaquinone 8 as acceptor)
   L-Malate + Menaquinone 8 => Menaquinol 8 + Oxaloacetate  (cytosol)
   Genes: mqo

14. Fumarate reductase
   Fumarate + Menaquinol 8 => Menaquinone 8 + Succinate  (cytosol)
   Genes: frdD and frdC and frdB and frdA

Genes: acnB, acnA, lpd, sucA, sucB, citF, citE, citD, citX, gltA, frdD, frdC, frdB, frdA, fumA, fumB, fumC, icd, mdh, mqo, sucC, sucD

Subsystem: Citric Acid Cycle